One subsystem of AGORA2 Salmonella enterica subsp enterica serovar Enteritidis str SE8a, a genome-scale metabolic model of Salmonella enterica subsp enterica serovar Enteritidis str SE8a, version 2.01: 29 reactions and 38 genes.

1. Methyltransferase, EC 2.1.1.-
   5 Methyltetrahydropteroyltri L glutamate + S-Adenosyl-L-homocysteine + H+ <=> S-Adenosyl-L-methionine + Tetrahydropteroyltri L glutamate  (cytosol)
   Genes: SEE8A_RS41330 or WP_000154187.1
   MetaNetX MNXR29256

2. S-adenosyl-L-methionine:S-adenosyl-L-methionine 3-amino-3-carboxypropyltransferase
   3 S-Adenosyl-L-methionine <=> 3 5-Methylthioadenosine + 4 H+ + Nicotianamine  (cytosol)
   Genes: SEE8A_RS42785 or WP_001543196.1

3. Adenosylhomocysteinase, EC 3.3.1.1
   S-Adenosyl-L-homocysteine + H2O <=> Adenosine + L-homocysteine  (cytosol)
   Genes: WP_001007166.1
   MetaNetX MNXR578

4. Cystathionine Beta-Synthase, EC 4.2.1.22
   L-homocysteine + L-serine => L-cystathionine + H2O  (cytosol)
   Genes: 696870.3.3174_7.peg or 696870.3.3880_5.peg
   Rhea 10115; KEGG R01290; MetaNetX MNXR97019

5. cystathionine b-lyase, EC 4.4.1.8
   L-cystathionine + H2O => L-homocysteine + Ammonium + Pyruvate  (cytosol)
   Genes: 696870.3.2620_18.peg
   MetaNetX MNXR93712

6. Methionine Synthase, EC 2.1.1.13
   5-Methyltetrahydrofolate + L-homocysteine => H+ + L-methionine + 5,6,7,8-Tetrahydrofolate  (cytosol)
   Genes: 696870.3.923.peg
   Rhea 11175; KEGG R00946; MetaNetX MNXR101481

7. Methionine Adenosyltransferase, EC 2.5.1.6
   ATP + H2O + L-methionine => S-Adenosyl-L-methionine + phosphate + Diphosphate  (cytosol)
   Genes: SEE8A_RS37370
   Rhea 21083; KEGG R00177; MetaNetX MNXR101407

8. methionine g lyase, EC 4.4.1.11
   H2O + L-methionine => 2-Oxobutanoate + Methanethiol + Ammonium  (cytosol)
   Genes: SEE8A_RS30640
   MetaNetX MNXR83302

9. O-succinylhomoserine lyase (elimination), reversible, EC 4.2.99.9
   H2O + O-Succinyl-L-homoserine <=> 2-Oxobutanoate + H+ + Ammonium + Succinate  (cytosol)
   Genes: WP_000197216.1 or SEE8A_RS34480 or SEE8A_RS35130
   MetaNetX MNXR84197

10. O-succinylhomoserine lyase reversible, EC 4.2.99.9
   L-cysteine + O-Succinyl-L-homoserine <=> L-cystathionine + H+ + Succinate  (cytosol)
   Genes: SEE8A_RS34480 or SEE8A_RS35130 or WP_000197216.1
   MetaNetX MNXR15065

11. L-methionine methanethiol-lyase
   L-methionine <=> 2-Aminobut-2-enoate + Methanethiol  (cytosol)
   Genes: SEE8A_RS30640

12. L-methionine-S-oxide reductase, reversible, EC 1.8.4.13, 1.8.4.14
   L-Methionine Sulfoxide + Reduced thioredoxin <=> H2O + L-methionine + Oxidized thioredoxin  (cytosol)
   Genes: SEE8A_RS25085
   MetaNetX MNXR83306

13. cysteine synthase (Thiosulfate), EC 2.5.1.47
   O-Acetyl-L-serine + Reduced thioredoxin + thiosulfate(2-) <=> Acetate + L-cysteine + H+ + Sulfite + Oxidized thioredoxin  (cytosol)
   Genes: WP_001543196.1 or SEE8A_RS42785
   MetaNetX MNXR82091

14. Cysteine Desulfhydrase, EC 4.4.1.1
   L-cysteine + H2O => Hydrogen sulfide + Ammonium + Pyruvate  (cytosol)
   Genes: SEE8A_RS37020 or WP_000130274.1
   MetaNetX MNXR82085

15. cysteine synthase, EC 2.5.1.47
   O-Acetyl-L-serine + Hydrogen sulfide => Acetate + L-cysteine + H+  (cytosol)
   Genes: 696870.3.3174_7.peg or 696870.3.3880_5.peg
   MetaNetX MNXR30965

16. Cysteine Transaminase, EC 2.6.1.1, 2.6.1.3
   2-Oxoglutarate + L-cysteine <=> L-glutamate + 3-mercaptopyruvate  (cytosol)
   Genes: WP_000612080.1
   KEGG R00896; MetaNetX MNXR96990

17. 2-keto-4-methylthiobutyrate transamination, EC 2.6.1.5, 2.6.1.57
   2-keto-4-methylthiobutyrate + L-glutamate => 2-Oxoglutarate + L-methionine  (cytosol)
   Genes: SEE8A_RS45490
   KEGG R07396; MetaNetX MNXR95923

18. 3-Mercaptopyruvate:Cyanide Sulfurtransferase, EC 2.8.1.2
   3-mercaptopyruvate + Sulfite => Pyruvate + thiosulfate(2-)  (cytosol)
   Genes: SEE8A_RS38890 or WP_000090727.1
   Rhea 21743; KEGG R03105

19. 3-sulfolactate bisulfite-lyase
   3-Sulfolactate <=> H+ + Pyruvate + Sulfite  (cytosol)
   Genes: WP_001237787.1 or SEE8A_RS32325

20. 3-Mercaptolactate:NAD+ Oxidoreductase, EC 1.1.1.27
   3-Mercaptolactate + NAD+ <=> H+ + 3-mercaptopyruvate + NADH  (cytosol)
   Genes: SEE8A_RS43285
   MetaNetX MNXR69411

21. 3-Mercaptopyruvate Sulfurtransferase, EC 2.8.1.2
   hydrogen cyanide + 3-mercaptopyruvate => H+ + Pyruvate + thiocyanate  (cytosol)
   Genes: WP_000090727.1 or SEE8A_RS38890
   KEGG R03106; MetaNetX MNXR101422

22. O-Acetyl-L-homoserine succinate-lyase (adding cysteine), EC 2.5.1.48
   O-Acetyl-L-homoserine + L-cysteine => Acetate + L-cystathionine + H+  (cytosol)
   Genes: 696870.3.2052.peg
   MetaNetX MNXR79604

23. 5 methyltetrahydropteroyltriglutamate homocysteine S methyltransferase, EC 2.1.1.14
   5 Methyltetrahydropteroyltri L glutamate + L-homocysteine => L-methionine + Tetrahydropteroyltri L glutamate  (cytosol)
   Genes: 696870.3.3568_18.peg
   MetaNetX MNXR7613

24. S-adenosylhomocysteine nucleosidase reversible, EC 3.2.2.9
   S-Adenosyl-L-homocysteine + H2O <=> Adenine + S-Ribosyl-L-homocysteine  (cytosol)
   Genes: SEE8A_RS35500 and SEE8A_RS35500
   MetaNetX MNXR579

25. S-ribosylhomocysteine cleavage enzyme, EC 4.4.1.21
   S-Ribosyl-L-homocysteine => 4,5-dihydroxy-2,3-pentanedione + L-homocysteine  (cytosol)
   Genes: SEE8A_RS35925 or WP_001130194.1
   MetaNetX MNXR4623

26. homoserine O-succinyltransferase, EC 2.3.1.46
   L-homoserine + Succinyl-CoA => CoA + O-Succinyl-L-homoserine  (cytosol)
   Genes: 696870.3.915.peg
   MetaNetX MNXR3051

27. RE3009C
   Phosphoadenosine phosphosulfate + Reduced thioredoxin => 2 H+ + adenosine 3,5-bismonophosphate(4-) + Sulfite + Oxidized thioredoxin  (cytosol)
   Genes: (unknown gene and SEE8A_RS38575) or WP_001676251.1
   MetaNetX MNXR83571

28. Serine acetyltransferase (EC 2.3.1.30)
   Acetyl-CoA + L-serine => O-Acetyl-L-serine + CoA  (cytosol)
   Genes: 696870.3.3987_1.peg
   MetaNetX MNXR4808

29. L-Serine Ammonia-Lyase Ec:4.3.1.17
   L-serine => Ammonium + Pyruvate  (cytosol)
   Genes: WP_000622076.1 or ((SEE8A_RS40120 or SEE8A_RS28050 or SEE8A_RS44390 or SEE8A_RS37755) and (SEE8A_RS40120 or SEE8A_RS44390 or SEE8A_RS37755 or SEE8A_RS28050))
   MetaNetX MNXR84190

Genes: SEE8A_RS41330, WP_000154187.1, WP_001007166.1, SEE8A_RS35500, SEE8A_RS42785, WP_001543196.1, SEE8A_RS37020, WP_000130274.1, 696870.3.3174_7.peg, 696870.3.3880_5.peg, WP_000612080.1, 696870.3.2620_18.peg, SEE8A_RS38890, WP_000090727.1, 696870.3.915.peg, SEE8A_RS43285, SEE8A_RS37370, 696870.3.2052.peg, SEE8A_RS30640, 696870.3.923.peg, SEE8A_RS25085, 696870.3.3568_18.peg, SEE8A_RS38575, WP_001676251.1, SEE8A_RS35925, WP_001130194.1, 696870.3.3987_1.peg, SEE8A_RS34480, SEE8A_RS35130, WP_000197216.1, WP_001237787.1, SEE8A_RS32325, SEE8A_RS45490, WP_000622076.1, SEE8A_RS40120, SEE8A_RS28050, SEE8A_RS44390, SEE8A_RS37755

Subsystem: Methionine and cysteine metabolism